ecModel (SysBioChalmers/EnzymeConstrained_humanModels): Heparan sulfate degradation
Organism: Homo sapiens
39 reactions and 13 genes.

1. (arm) (arm_HMR_7225)
   H2O + heparan sulfate proteoglycan → pmet_HMR_7225  (lysosome)
   Genes: HPSE2 or HPSE

2. (No1) (HMR_7225No1)
   pmet_HMR_7225 [lysosome] + 7.9365e-05 prot_Q8WWQ2 [extracellular] → L-serine [lysosome] + heparan sulfate, free chain [lysosome]
   Genes: HPSE2

3. (No1) (HMR_7226No1)
   H2O [lysosome] + heparan sulfate, free chain [lysosome] + 0.00018077 prot_P15586 [extracellular] → H+ [lysosome] + heparan sulfate, degradation product 1 [lysosome] + sulfate [lysosome]
   Genes: GNS

4. (No1) (HMR_7227No1)
   H2O [lysosome] + heparan sulfate, degradation product 1 [lysosome] + 7.0146e-10 prot_P51688 [extracellular] → H+ [lysosome] + heparan sulfate, degradation product 2 [lysosome] + sulfate [lysosome]
   Genes: SGSH

5. (No1) (HMR_7228No1)
   acetyl-CoA [cytosol] + heparan sulfate, degradation product 2 [lysosome] + 1.198e-05 prot_Q68CP4 [extracellular] → CoA [cytosol] + heparan sulfate, degradation product 3 [lysosome]
   Genes: HGSNAT

6. (No1) (HMR_7229No1)
   H2O [lysosome] + heparan sulfate, degradation product 3 [lysosome] + 5.256e-05 prot_P54802 [extracellular] → heparan sulfate, degradation product 4 [lysosome] + N-acetylglucosamine [lysosome]
   Genes: NAGLU

7. (No1) (HMR_7230No1)
   H2O [lysosome] + heparan sulfate, degradation product 4 [lysosome] + 0.00033467 prot_P35475 [extracellular] → heparan sulfate, degradation product 5 [lysosome] + L-iduronic acid [lysosome]
   Genes: IDUA

8. (No1) (HMR_7231No1)
   H2O [lysosome] + heparan sulfate, degradation product 5 [lysosome] + 0.00018077 prot_P15586 [extracellular] → H+ [lysosome] + heparan sulfate, degradation product 6 [lysosome] + sulfate [lysosome]
   Genes: GNS

9. (No1) (HMR_7232No1)
   H2O [lysosome] + heparan sulfate, degradation product 6 [lysosome] + 7.0146e-10 prot_P51688 [extracellular] → H+ [lysosome] + heparan sulfate, degradation product 7 [lysosome] + sulfate [lysosome]
   Genes: SGSH

10. (No1) (HMR_7233No1)
   acetyl-CoA [cytosol] + heparan sulfate, degradation product 7 [lysosome] + 1.198e-05 prot_Q68CP4 [extracellular] → CoA [cytosol] + heparan sulfate, degradation product 8 [lysosome]
   Genes: HGSNAT

11. (No1) (HMR_7234No1)
   H2O [lysosome] + heparan sulfate, degradation product 8 [lysosome] + 5.256e-05 prot_P54802 [extracellular] → heparan sulfate, degradation product 9 [lysosome] + N-acetylglucosamine [lysosome]
   Genes: NAGLU

12. (arm) (arm_HMR_7235)
   H2O + heparan sulfate, degradation product 9 → pmet_HMR_7235  (lysosome)
   Genes: KL or GUSB

13. (No1) (HMR_7235No1)
   1.0064e-06 prot_Q9UEF7 [extracellular] + pmet_HMR_7235 [lysosome] → glucuronate [lysosome] + heparan sulfate, degradation product 10 [lysosome]
   Genes: KL

14. HMR_7236
   H2O + heparan sulfate, degradation product 10 → H+ + heparan sulfate, degradation product 11 + sulfate  (lysosome)

15. (No1) (HMR_7237No1)
   H2O [lysosome] + heparan sulfate, degradation product 11 [lysosome] + 0.00018077 prot_P15586 [extracellular] → H+ [lysosome] + heparan sulfate, degradation product 12 [lysosome] + sulfate [lysosome]
   Genes: GNS

16. (No1) (HMR_7238No1)
   H2O [lysosome] + heparan sulfate, degradation product 12 [lysosome] + 7.0146e-10 prot_P51688 [extracellular] → H+ [lysosome] + heparan sulfate, degradation product 13 [lysosome] + sulfate [lysosome]
   Genes: SGSH

17. (No1) (HMR_7239No1)
   acetyl-CoA [cytosol] + heparan sulfate, degradation product 13 [lysosome] + 1.198e-05 prot_Q68CP4 [extracellular] → CoA [cytosol] + heparan sulfate, degradation product 14 [lysosome]
   Genes: HGSNAT

18. (No1) (HMR_7240No1)
   H2O [lysosome] + heparan sulfate, degradation product 14 [lysosome] + 5.256e-05 prot_P54802 [extracellular] → heparan sulfate, degradation product 15 [lysosome] + N-acetylglucosamine [lysosome]
   Genes: NAGLU

19. (No1) (HMR_7241No1)
   H2O [lysosome] + heparan sulfate, degradation product 15 [lysosome] + 1.2569e-06 prot_P22304 [extracellular] → H+ [lysosome] + heparan sulfate, degradation product 16 [lysosome] + sulfate [lysosome]
   Genes: IDS

20. (No1) (HMR_7242No1)
   H2O [lysosome] + heparan sulfate, degradation product 16 [lysosome] + 0.00033467 prot_P35475 [extracellular] → heparan sulfate, degradation product 17 [lysosome] + L-iduronic acid [lysosome]
   Genes: IDUA

21. HMR_7243
   H2O + heparan sulfate, degradation product 17 → H+ + heparan sulfate, degradation product 18 + sulfate  (lysosome)

22. (No1) (HMR_7244No1)
   H2O [lysosome] + heparan sulfate, degradation product 18 [lysosome] + 7.0146e-10 prot_P51688 [extracellular] → H+ [lysosome] + heparan sulfate, degradation product 19 [lysosome] + sulfate [lysosome]
   Genes: SGSH

23. (No1) (HMR_7245No1)
   acetyl-CoA [cytosol] + heparan sulfate, degradation product 19 [lysosome] + 1.198e-05 prot_Q68CP4 [extracellular] → CoA [cytosol] + heparan sulfate, degradation product 20 [lysosome]
   Genes: HGSNAT

24. (No1) (HMR_7246No1)
   H2O [lysosome] + heparan sulfate, degradation product 20 [lysosome] + 5.256e-05 prot_P54802 [extracellular] → heparan sulfate, degradation product 21 [lysosome] + N-acetylglucosamine [lysosome]
   Genes: NAGLU

25. (No1) (HMR_7247No1)
   H2O [lysosome] + heparan sulfate, degradation product 21 [lysosome] + 1.2569e-06 prot_P22304 [extracellular] → H+ [lysosome] + heparan sulfate, degradation product 22 [lysosome] + sulfate [lysosome]
   Genes: IDS

26. (No1) (HMR_7248No1)
   H2O [lysosome] + heparan sulfate, degradation product 22 [lysosome] + 0.00033467 prot_P35475 [extracellular] → heparan sulfate, degradation product 23 [lysosome] + L-iduronic acid [lysosome]
   Genes: IDUA

27. HMR_7249
   H2O + heparan sulfate, degradation product 23 → H+ + heparan sulfate, degradation product 24 + sulfate  (lysosome)

28. (No1) (HMR_7250No1)
   H2O [lysosome] + heparan sulfate, degradation product 24 [lysosome] + 5.256e-05 prot_P54802 [extracellular] → heparan sulfate, degradation product 25 [lysosome] + N-acetylglucosamine [lysosome]
   Genes: NAGLU

29. HMR_7251
   3 H2O + heparan sulfate, degradation product 25 → D-xylose + 2 galactose + glucuronate  (lysosome)

30. (No2) (HMR_7235No2)
   1.0064e-06 prot_P08236 [extracellular] + pmet_HMR_7235 [lysosome] → glucuronate [lysosome] + heparan sulfate, degradation product 10 [lysosome]
   Genes: GUSB

31. (No2) (HMR_7225No2)
   pmet_HMR_7225 [lysosome] + 7.9365e-05 prot_Q9Y251 [extracellular] → L-serine [lysosome] + heparan sulfate, free chain [lysosome]
   Genes: HPSE

32. (arm) (arm_HMR_7571)
   H2O + hyaluronate → pmet_HMR_7571  (lysosome)
   Genes: KL or GUSB

33. (No1) (HMR_7571No1)
   1.0064e-06 prot_Q9UEF7 [extracellular] + pmet_HMR_7571 [lysosome] → glucuronate [lysosome] + hyaluronan degradation product 1 [lysosome]
   Genes: KL

34. (arm) (arm_HMR_7572)
   H2O + hyaluronan degradation product 1 → pmet_HMR_7572  (lysosome)
   Genes: HEXB or HEXD or HEXA

35. (No1) (HMR_7572No1)
   2.0032e-07 prot_P07686 [extracellular] + pmet_HMR_7572 [lysosome] → hyaluronan biosynthesis, precursor 1 [lysosome] + N-acetylglucosamine [lysosome]
   Genes: HEXB

36. (No1) (HMR_7573No1)
   2 H2O [lysosome] + hyaluronan biosynthesis, precursor 1 [lysosome] + 1.0064e-06 prot_P08236 [extracellular] → glucuronate [lysosome] + N-acetylglucosamine [lysosome]
   Genes: GUSB

37. (No2) (HMR_7572No2)
   2.0032e-07 prot_Q8WVB3 [extracellular] + pmet_HMR_7572 [lysosome] → hyaluronan biosynthesis, precursor 1 [lysosome] + N-acetylglucosamine [lysosome]
   Genes: HEXD

38. (No3) (HMR_7572No3)
   2.0032e-07 prot_P06865 [extracellular] + pmet_HMR_7572 [lysosome] → hyaluronan biosynthesis, precursor 1 [lysosome] + N-acetylglucosamine [lysosome]
   Genes: HEXA

39. (No2) (HMR_7571No2)
   1.0064e-06 prot_P08236 [extracellular] + pmet_HMR_7571 [lysosome] → glucuronate [lysosome] + hyaluronan degradation product 1 [lysosome]
   Genes: GUSB